AGORA2 Bacillus cereus HD73, a genome-scale metabolic model of Bacillus cereus HD73: subsystems with one or two reactions

D-Arginine and D-ornithine metabolism
1. D-Arginine:2-oxoglutarate aminotransferase (2OGAT)
   2-Oxocarboxylate + D-arginine <-> 5-Guanidino-2-oxopentanoate + D-Amino acid + H+  (cytosol)
   Genes: WP_000648368.1 or WP_000312924.1
2. D-Ornithine:2-oxoglutarate aminotransferase (OGAT)
   2-Oxocarboxylate + D-ornithinium(1+) <-> 5-amino-2-oxopentanoic acid + D-Amino acid + H+  (cytosol)
   Genes: WP_000312924.1 or WP_000648368.1

Toluene degradation
1. (3S)-3-Hydroxyacyl-CoA:NAD+ oxidoreductase (3HACOAOR)
   (Hydroxymethylphenyl)succinyl-CoA + NAD+ <-> Benzoylsuccinyl-CoA + H+ + NADH  (cytosol)
   Genes: IG1_RS25605 or WP_000486378.1
2. 4-Carboxymethyl-4-methylbut-2-en-1,4-olide methylmutase (CMMBMM)
   4-Methylmuconolactone <-> 3-Methylmuconolactone  (cytosol)
   Genes: WP_000839364.1

Carbon fixation pathways in prokaryotes
1. 3-Hydroxypropionyl-CoA hydro-lyase (3HPCOAHL)
   3-hydroxypropanoyl-CoA(4-) <-> H2O + acryloyl-CoA(4-)  (cytosol)
   Genes: WP_000025015.1 or WP_000911292.1 or WP_000454180.1 or IG1_RS01985 or WP_000914181.1
2. 3-Hydroxypropionyl-CoA Synthatase (3HPCOAS)
   3-hydroxypropanoyl-CoA(4-) + ADP + phosphate <-> 3-hydroxypropionate + ATP + CoA  (cytosol)
   Genes: IG1_RS17665 or WP_000139774.1

Glycine, serine and threonine metabolism
1. 2-Aminobut-2-enoate aminohydrolase (spontaneous) (ABAH)
   2-Aminobut-2-enoate + H2O <-> 2-Oxobutanoate + Ammonium  (cytosol)
   Genes: WP_001046617.1

Tropane, piperidine and pyridine alkaloid biosynthesis
1. acetyl-CoA:pseudotropine O-acetyltransferase (ACCOAOAT)
   Acetyl-CoA + Pseudotropine <-> Acetylpseudotropine + CoA  (cytosol)
   Genes: WP_000764671.1 or IG1_RS03740
2. acyl-CoA:pseudotropine O-acyltransferase (ACOAOAT)
   Acyl coenzyme A + Pseudotropine <-> CoA + H+ + O-Acylpseudotropine  (cytosol)
   Genes: WP_000764671.1 or IG1_RS03740

Phosphonate and phosphinate metabolism
1. 2 aminoethylphosphonate pyruvate transaminase (AEPPT), EC 2.6.1.37
   (2-Aminoethyl)phosphonate + Pyruvate -> L-alanine + Phosphonoacetaldehyde  (cytosol)
   Genes: IG1_RS12980

Indole alkaloid biosynthesis
1. 17-O-acetylnorajmaline:NADP+ oxidoreductase (ANOR)
   17-O-Acetylnorajmaline + NADP+ <-> 1,2-Dihydrovomilenine + 2 H+ + NADPH  (cytosol)
   Genes: WP_000282595.1 or WP_000283355.1

Atrazine degradation
1. biuret amidohydrolase (BUAMDH)
   Biuret + H2O <-> Allophanate + Ammonium  (cytosol)
   Genes: WP_000279455.1 or WP_000957048.1 or IG1_RS04795 or IG1_RS05325
2. Biuret amidohydrolase (BURTADH)
   Biuret + H2O + H+ <-> CO2 + Ammonium + Urea  (cytosol)
   Genes: WP_000957048.1 or IG1_RS04795 or IG1_RS05325 or WP_000279455.1

C5-branched dibasic acid metabolism
1. (3S)-citryl-CoA oxaloacetate-lyase (acetyl-CoA-forming) (CCOAOAAL)
   (3S)-Citryl-CoA <-> Acetyl-CoA + H+ + Oxaloacetate  (cytosol)
   Genes: IG1_RS21005

Oxidative phosphorylation
1. Cytochrome Cbb3 oxidase (Ubiquinol) (CCOuq), EC 1.10.3.10
   4 H+ [cytosol] + 0.5 O2 [cytosol] + Ubiquinol-8 [cytosol] -> H2O [cytosol] + 4 H+ [extracellular space] + Ubiquinone-8 [cytosol]
   Genes: 1053200.3.960_5.peg or 1053200.3.961_6.peg or 1053200.3.962_7.peg or 1053200.3.963_8.peg
2. Inorganic Diphosphatase (PPA), EC 3.6.1.1
   H2O + Diphosphate -> H+ + 2 phosphate  (cytosol)
   Genes: IG1_RS20455 or WP_000416865.1

Nicotine degradation
1. 2,3-Dimethylmalate pyruvate-lyase (DMMPL)
   2,3-Dimethylmalate <-> Propionate + Pyruvate  (cytosol)
   Genes: WP_000963884.1

tRNA Charging
1. glutamyl-tRNA reductase (GLUTRR), EC 1.2.1.70
   L-Glutamyl-tRNA(Glu) + H+ + NADPH -> L-Glutamate 1-semialdehyde + NADP+ + tRNA (Glu)  (cytosol)
   Genes: WP_000547867.1 or IG1_RS02210
2. Glutamyl-tRNA synthetase (GLUTRS), EC 6.1.1.17
   ATP + L-glutamate + tRNA (Glu) -> AMP + L-Glutamyl-tRNA(Glu) + Diphosphate  (cytosol)
   Genes: IG1_RS27635

Glycosphingolipid metabolism
1. Beta-Galactosidase (HMR_0819), EC 3.2.1.23
   gibberellin A1(1-) + H2O -> GA2 + D-Galactose  (cytosol)
   Genes: IG1_RS24780 or IG1_RS28220 or IG1_RS24770 or IG1_RS08870

Arachidonic acid metabolism
1. Glutathione Peroxidase (HMR_0960), EC 1.11.1.9
   5(S)-HPETE(1-) + 2 Reduced glutathione -> 5(S)-HETE + Oxidized glutathione + H2O  (cytosol)
   Genes: WP_000219434.1

Ubiquinone synthesis
1. S-Adenosyl-L-Methionine:Protein-C-Terminal-S-Farnesyl-L-Cysteine O-Methyltransferase (HMR_7168), EC 2.1.1.100
   Protein C-Terminal S-Farnesyl-L-Cysteine + S-Adenosyl-L-methionine -> Protein C-Terminal S-Farnesyl-L-Cysteine Methyl Ester + S-Adenosyl-L-homocysteine + H+  (cytosol)
   Genes: WP_000389102.1

Biosynthesis of siderophore group nonribosomal peptides
1. isochorismatase (ICHORT), EC 3.3.2.1
   H2O + Isochorismate -> 2,3-Dihydro-2,3-dihydroxybenzoate + Pyruvate  (cytosol)
   Genes: WP_000184437.1 or IG1_RS19825 or IG1_RS28060 or IG1_RS11625 or WP_000709540.1 or IG1_RS19820 or WP_001007254.1 or WP_000844915.1 or WP_000806320.1 or WP_000798712.1 or WP_000816762.1 or IG1_RS03260
2. Isochorismate pyruvate-lyase (salicylate-forming) (SALCS2), EC 4.1.99.-
   Isochorismate -> Pyruvate + Salicylic acid, o-Hydroxybenzoic acid  (cytosol)
   Genes: IG1_RS08495 or WP_001039641.1

Taurine and hypotaurine metabolism
1. 3-Sulfoalanine Carboxy-Lyase (LCYSTCBOXL), EC 4.1.1.15, 4.1.1.29
   L-cysteate(1-) + H+ -> CO2 + Taurine  (cytosol)
   Genes: IG1_RS04855 or WP_001075296.1 or WP_000084904.1
2. L-arginine:taurine amidinotransferase (TAUAT)
   L-arginine + Taurine <-> Ornithine + Taurocyamine  (cytosol)
   Genes: IG1_RS07865 or WP_000667676.1 or IG1_RS23200

Histone phosphorylation
1. [Protein]-L-serine epimerase (LSERE)
   Protein serine <-> [Protein]-D-serine  (cytosol)
   Genes: IG1_RS15820 or WP_000774010.1 or IG1_RS02115
2. ATP:protein-L-histidine N(pi)-phosphotransferase (PHPT)
   ATP + Protein histidine -> ADP + H+ + Protein N-pros-phosphohistidine  (cytosol)
   Genes: IG1_RS01400 or WP_000034575.1

Limonene and pinene degradation
1. cis-2-Methyl-5-isopropylhexa-2,5-dienal dehydrogenase (MIPHDDH)
   cis-2-Methyl-5-isopropylhexa-2,5-dienal + H2O + NAD+ <-> cis-2-Methyl-5-isopropylhexa-2,5-dienoic acid + 2 H+ + NADH  (cytosol)
   Genes: WP_000726549.1 or IG1_RS17990 or WP_000414843.1 or IG1_RS05665
2. trans-2-Methyl-5-isopropylhexa-2,5-dienal dehydrogenase (TMIPHDH)
   H2O + NAD+ + trans-2-Methyl-5-isopropylhexa-2,5-dienal <-> 2 H+ + NADH + trans-2-Methyl-5-isopropylhexa-2,5-dienoic acid  (cytosol)
   Genes: IG1_RS05665 or IG1_RS17990 or WP_000726549.1 or WP_000414843.1

Primary amine metabolism
1. N-Methyl-2-oxoglutaramate methylamidohydrolase (MOGMAH)
   H2O + N-Methyl-2-oxoglutaramate <-> 2-Oxoglutarate + methylammonium  (cytosol)
   Genes: WP_000875322.1 or WP_000405394.1 or WP_000350341.1

Naphthalene degradation
1. Spore photoproduct lyase (EC 4.1.99.-) (NP2MSUCCS)
   2-Methylnaphthalene + Fumarate -> Naphthyl-2-methyl-succinic acid  (cytosol)
   Genes: WP_001039641.1 or IG1_RS08495
2. Acetyl-CoA:acetoacetyl-CoA transferase, alpha subunit (EC 2.8.3.8) (SNCOAT), EC 2.8.3.-
   Naphthyl-2-methyl-succinic acid + Succinyl-CoA <-> Naphthyl-2-methyl-succinyl-CoA + Succinate  (cytosol)
   Genes: IG1_RS17435 and IG1_RS17430

Cyanoamino acid metabolism
1. (Z)-phenylacetaldehyde-oxime hydro-lyase (PACALDOHL)
   (Z)-Phenylacetaldehyde oxime <-> Benzyl cyanide + H2O  (cytosol)
   Genes: WP_000390616.1 or IG1_RS26870 or WP_021727885.1 or IG1_RS28695

Aminophosphonate metabolism
1. phosphonoacetaldehyde hydrolase (PACTH), EC 3.11.1.1
   H2O + Phosphonoacetaldehyde -> Acetaldehyde + phosphate  (cytosol)
   Genes: WP_000687366.1 or IG1_RS12985

Lipoate metabolism
1. RE1944 (RE1944C), EC 2.3.1.65
   ATP + Lipoate <-> lipoyl-AMP(1-) + Diphosphate  (cytosol)
   Genes: IG1_RS14495

Carbon fixation in photosynthetic organisms
1. Sedoheptulose 1,7-bisphosphate 1-phosphohydrolase (S17BPH)
   H2O + Sedoheptulose 1,7-bisphosphate -> phosphate + Sedoheptulose 7-phosphate  (cytosol)
   Genes: WP_000861846.1

Others
1. triphosphoribosyl-dephospho-CoA synthase (TPRDPCOAS)
   ATP + Dephospho-CoA + H+ <-> Adenine + 2-(5-triphosphoribosyl)-3-dephospho-CoA  (cytosol)
   Genes: IG1_RS22205 or WP_000517539.1 or IG1_RS05210
2. Peptide-methionine thioredoxin-disulfide S-oxidoreductase (TRDOXOX)
   H2O + Peptide-L-methionine + Oxidized thioredoxin <-> Peptide-L-methionine (R)-S-oxide + Reduced thioredoxin  (cytosol)
   Genes: IG1_RS21575